Gut microbiome atlas model msp_0858: Steroid hormone biosynthesis
Organism: [Clostridium] sp. CAG:433 (metagenomic species pangenome msp_0858)
4 reactions.
The model file names no subsystems; reactions are grouped by the subsystem or pathway that their identifiers have in BiGG, VMH, KEGG or MetaCyc, so a group may be only a fragment of its pathway.

reaction | equation | compartment | EC | gene rule | PMID
Cortolone:NAD+ oxidoreductase | NADH + H+ + Urocortisone => NAD + Cortolone | cytosol | 1.1.1.53 | - | -
Cortol:NAD+ oxidoreductase | NADH + H+ + Urocortisol => NAD + Cortol | cytosol | 1.1.1.53 | - | -
3alpha,20alpha,21-Trihydroxy-5beta-pregnane-11-one:NAD+ | NADH + H+ + 5beta-Pregnane-3alpha,21-diol-11,20-dione => NAD + 3alpha,20alpha,21-Trihydroxy-5beta-pregnane-11-one | cytosol | 1.1.1.53 | - | -
Pregnanediol:NAD+ oxidoreductase | NADH + H+ + 3alpha-Hydroxy-5beta-pregnane-20-one => NAD + Diol | cytosol | 1.1.1.53 | - | -